Redox Metabolism in an organism or community that the file does not name
Subsystem of SRR9220022.asm1 (Gibbons-Lab/2021_microbiome_course_data), a genome-scale metabolic model of an organism or community that the file does not name. It holds 7 reactions and 7 genes.
The model file names no subsystems; reactions are grouped by the subsystem or pathway that their identifiers have in BiGG, VMH, KEGG or MetaCyc, so a group may be only a fragment of its pathway.

- Formaldehyde + H2O + NAD+ -> Formate + 2 H+ + NADH in the cytosol. Aldehyde dehydrogenase  formaldehyde  NAD (EC 1.2.1.46), encoded by k141_597_139 or (k141_597_139 and k141_974_87). Rhea 16425, 16426; KEGG R00604; MetaNetX MNXR95732.
- 2 H+ [cytosol] + Menaquinol 8 [cytosol] + 0.5 O2 [cytosol] -> H2O [cytosol] + 2 H+ [extracellular space] + Menaquinone 8 [cytosol]. CYTBD2, encoded by k141_584_13. MetaNetX MNXR97032.
- 2 Mycothiol (reduced) + NADP+ <-> H+ + Mycothiol (oxidized - dimer) + NADPH in the cytosol. MYCTR, encoded by k141_597_188. MetaNetX MNXR101792.
- Oxidized glutathione + 2 Mycothiol (reduced) -> 2 Reduced glutathione + Mycothiol (oxidized - dimer) in the cytosol. MYCTR2, encoded by k141_597_188. MetaNetX MNXR101793.
- Ethanolamine + Reduced FMN + O2 -> Acetaldehyde + FMN C17H19N4O9P + Nitrite + 6 H+ in the cytosol. Nitronate Monooxygenase, encoded by k141_1377_39.
- Carboxymycobactin T (R=8 carbon, final carbon is carboxyl group) [cytosol] + Iron (Fe3+) [extracellular space] -> Iron(III) chelated carboxymycobactin T (R=8 carbon, final carbon is carboxyl group) [cytosol]. CMCBTFL, encoded by k141_195_41 and k141_195_42. MetaNetX MNXR96798.
- Iron(III) chelated carboxymycobactin T (R=8 carbon, final carbon is carboxyl group) -> Carboxymycobactin T (R=8 carbon, final carbon is carboxyl group) + Iron (Fe3+) + H+ in the cytosol. CMCBTFU, encoded by k141_195_41 and k141_195_42. MetaNetX MNXR96799.